One subsystem of Bacteroides_massiliensis_B846dnLKV334 (opencobra/cobratoolbox), a genome-scale metabolic model of Phocaeicola massiliensis: 16 reactions and 20 genes.

- cellobiose + H2O -> 2 D-glucose in the cytosol. 1,4-beta-D-Glucan glucohydrolase (EC 3.2.1.21, 3.2.1.74), encoded by (g.29559.CDS.2958 or g.29559.CDS.3535 or g.29559.CDS.396 or g.29559.CDS.3178) or g.29559.CDS.231.
- H2O + alpha-Methyl-D-glucoside <-> D-glucose + methanol in the cytosol. beta-glucosidase (methyl-alpha-D-glucoside), encoded by g.29559.CDS.2958 or g.29559.CDS.3535 or g.29559.CDS.396 or g.29559.CDS.3178.
- H2O + beta-Methylglucoside <-> D-glucose + methanol in the cytosol. beta-glucosidase, encoded by g.29559.CDS.3535 or g.29559.CDS.2958 or g.29559.CDS.3178 or g.29559.CDS.396.
- cellobiose + H2O <-> 2 beta D-glucose in the cytosol. 1,4-beta-D-Glucan glucohydrolase, reversible, encoded by (g.29559.CDS.3178 or g.29559.CDS.396 or g.29559.CDS.3535 or g.29559.CDS.2958) or g.29559.CDS.231.
- H2O + Sucrose 6-phosphate -> D-Fructose + D-Glucose 6-phosphate in the cytosol. beta-fructofuranosidase (EC 3.2.1.26), encoded by g.29559.CDS.3191.
- D-Glucose 6-phosphate + UDPglucose -> H+ + alpha,alpha-Trehalose 6-phosphate + UDP in the cytosol. alpha,alpha-trehalose-phosphate synthase (UDP-forming) (EC 2.4.1.15), encoded by g.29559.CDS.1649.
- H2O + alpha,alpha-Trehalose 6-phosphate -> phosphate + Trehalose in the cytosol. trehalose-phosphatase (EC 3.1.3.12), encoded by g.29559.CDS.1649.
- Trehalose <-> Maltose in the cytosol. maltose trehalose isomerase (EC 5.4.99.16), encoded by g.29559.CDS.734 or g.29559.CDS.970.
- Maltose + maltotriose -> D-glucose + Maltotetraose in the cytosol. Amylomaltase (maltotriose) (EC 2.4.1.25), encoded by g.29559.CDS.2390.
- Maltose + Maltotetraose -> D-glucose + maltopentaose in the cytosol. Amylomaltase (maltotetraose) (EC 2.4.1.25), encoded by g.29559.CDS.2390.
- Maltose + maltopentaose -> D-glucose + Maltohexaose in the cytosol. Amylomaltase (maltopentaose) (EC 2.4.1.25), encoded by g.29559.CDS.2390.
- Maltose + Maltohexaose -> D-glucose + maltoheptaose in the cytosol. Amylomaltase (maltohexaose) (EC 2.4.1.25), encoded by g.29559.CDS.2390.
- H2O + Maltose -> 2 D-glucose in the cytosol. Alpha-Glucosidase (EC 3.2.1.20), encoded by g.29559.CDS.3408 or (g.29559.CDS.191 or g.29559.CDS.269 or g.29559.CDS.2724).
- Acetyl-CoA + Maltose <-> Acetyl-maltose + CoA in the cytosol. maltose O-acetyltransferase (EC 2.3.1.79), encoded by g.29559.CDS.1650.
- Glycogen + phosphate -> D-Glucose 1-phosphate in the cytosol. glycogen phosphorylase, encoded by g.29559.CDS.3346 or g.29559.CDS.1835.
- 3-Phospho-D-glyceroyl phosphate + D-Glucose 1-phosphate <-> 3-Phospho-D-glycerate + Alpha-D-Glucose 1,6-bisphosphate in the cytosol. 3 phospho D glyceroyl phosphate alpha D glucose 1 phosphate 6 phosphotransferase, encoded by g.29559.CDS.3064 or g.29559.CDS.516 or g.29559.CDS.3442.

Genes: g.29559.CDS.2390, g.29559.CDS.2958, g.29559.CDS.3535, g.29559.CDS.396, g.29559.CDS.3178, g.29559.CDS.231, g.29559.CDS.3191, g.29559.CDS.3064, g.29559.CDS.516, g.29559.CDS.3442, g.29559.CDS.3346, g.29559.CDS.1835, g.29559.CDS.3408, g.29559.CDS.191, g.29559.CDS.269, g.29559.CDS.2724, g.29559.CDS.1650, g.29559.CDS.734, g.29559.CDS.970, g.29559.CDS.1649

Subsystem: Starch and sucrose metabolism